A KEGG organism pathway
Organism: Selenomonas sp. oral taxon 478 (Prokaryotes > Bacteria > other Bacillota > Selenomonas)
The steps and any description are KEGG's general ones. This genome's genes are matched to them by orthology.

Reactions
* di-trans,poly-cis-Undecaprenyl diphosphate => di-trans,poly-cis-Undecaprenyl phosphate. di-trans,poly-cis-Undecaprenyl diphosphate + H2O <=> di-trans,poly-cis-Undecaprenyl phosphate + Orthophosphate (R05627, EC 3.6.1.27). Catalysed by undecaprenyl-diphosphatase: ADJ74_09745.
* CDP-ribitol + (FucNAc4N)1 (Glc)1 (PP-Und)1 => (FucNAc4N)1 (Glc)1 (Rib-ol)1 (P)1 (PP-Und)1. CDP-ribitol + G13196 <=> CMP + G13197 (R12818). Catalysed by teichoic acid ribitol-phosphate transferase: ADJ74_01410.
* UDP-N-acetyl-D-glucosamine + di-trans,poly-cis-Undecaprenyl phosphate => N-Acetyl-alpha-D-glucosaminyl-diphospho-ditrans,octacis-undecaprenol. UDP-N-acetyl-D-glucosamine + di-trans,poly-cis-Undecaprenyl phosphate <=> N-Acetyl-alpha-D-glucosaminyl-diphospho-ditrans,octacis-undecaprenol + UMP (R12859, EC 2.7.8.33). Catalysed by UDP-GlcNAc:undecaprenyl-phosphate/decaprenyl-phosphate GlcNAc-1-phosphate transferase: ADJ74_06000.
* N-Acetyl-alpha-D-glucosaminyl-diphospho-ditrans,octacis-undecaprenol + UDP-N-acetyl-D-mannosamine => N-Acetyl-beta-D-mannosaminyl-(1->4)-N-acetyl-alpha-D-glucosaminyl-diphospho-ditrans,octacis-undecaprenol. UDP-N-acetyl-D-mannosamine + N-Acetyl-alpha-D-glucosaminyl-diphospho-ditrans,octacis-undecaprenol <=> N-Acetyl-beta-D-mannosaminyl-(1->4)-N-acetyl-alpha-D-glucosaminyl-diphospho-ditrans,octacis-undecaprenol + UDP (R06129, EC 2.4.1.187). Catalysed by N-acetylglucosaminyldiphosphoundecaprenol N-acetyl-beta-D-mannosaminyltransferase: ADJ74_08045.
* UDP-2-acetamido-4-dehydro-2,6-dideoxyglucose => UDP-AATGal. UDP-2-acetamido-4-dehydro-2,6-dideoxyglucose + L-Glutamate <=> UDP-AATGal + 2-Oxoglutarate (R12906, EC 2.6.1.-). Catalysed by UDP-4-amino-4,6-dideoxy-N-acetyl-beta-L-altrosamine / UDP-2-acetamido-4-dehydro-2,6-dideoxyglucose transaminase: ADJ74_01420.
* UDP-D-glucose + 1,2-Diacyl-sn-glycerol => beta-Glc-DAG. UDP-D-glucose + 1,2-Diacyl-sn-glycerol <=> UDP + beta-Glc-DAG (R12898, EC 2.4.1.315). Catalysed by processive 1,2-diacylglycerol beta-glucosyltransferase: ADJ74_07850.
* UDP-D-glucose + beta-Glc-DAG => Glc2-DAG. UDP-D-glucose + beta-Glc-DAG <=> UDP + Glc2-DAG (R12899, EC 2.4.1.315). Catalysed by processive 1,2-diacylglycerol beta-glucosyltransferase: ADJ74_07850.

Other genes on the map
* ADJ74_00185: LytR family transcriptional regulator [K01005; EC 2.7.8.-]
* ADJ74_04375: transcriptional regulator [K01005; EC 2.7.8.-]
* ADJ74_09800: LytR family transcriptional regulator [K01005; EC 2.7.8.-]

This pathway is Teichoic acid biosynthesis - Selenomonas sp. oral taxon 478.
KEGG pathway sele00552
Class: Metabolism > Glycan biosynthesis and metabolism

Teichoic acids (TAs) are a class of cell surface glycopolymers found in the cell wall of Gram-positive bacteria. They are anionic polymers consisting of glycerol phosphate (GroP) or ribitol phosphate (RboP) repeat units linked by phosphodiester bonds. There are two types of teichoic acids: wall teichoic acid (WTA), which is attached to peptidoglycan by a disaccharide linkage unit, and lipoteichoic acid (LTA), which is attached to the plasma membrane by the Glc-DAG anchor. The repat units of both WTA and LTA may further be modified by glycosyl residues and/or D-alanine esters, generating structural variations.
